De Novo Triacylglycerol Biosynthesis TG(22:1(13Z)/16:1(9Z)/20:4(5Z,8Z,11Z,14Z)) (SMP0172338)

Organism: Rattus norvegicus
Category: Metabolite Pathway / Metabolic
Propagated by homology from SMP0023515

Description
A triglyceride (TG, triacylglycerol, TAG, or triacylglyceride) is an ester derived from glycerol and three fatty acids. Triglycerides are the main constituents of body fat in humans and other animals, as well as vegetable fat. They are also present in the blood to enable the bidirectional transference of adipose fat and blood glucose from the liver, and are a major component of human skin oils. (Wikipedia) De novo biosynthesis of triglycerides is also known as the phosphatidic acid pathway, and it is mainly associated with the liver and adipose tissue. All membrane-localized enzymes are coloured dark green in the image. First, dihydroxyacetone phosphate (or glycerone phosphate) from glycolysis is used by the cytosolic enzyme glycerol-3-phosphate dehydrogenase [NAD(+)] to synthesize sn-glycerol 3-phosphate. Second, the mitochondrial outer membrane enzyme glycerol-3-phosphate acyltransferase esterifies an acyl-group to the sn-1 position of sn-glycerol 3-phosphate to form 1-acyl-sn-glycerol 3-phosphate (lysophosphatidic acid or LPA). The next three steps are localized to the endoplasmic reticulum membrane. The enzyme 1-acyl-sn-glycerol-3-phosphate acyltransferase converts LPA into phosphatidic acid (1,2-diacyl-sn-glycerol 3-phosphate) by esterifying an acyl-group to the sn-2 position of the glycerol backbone. Next, magnesium-dependent phosphatidate phosphatase catalyzes the conversion of phosphatidic acid into diacylglycerol. Last, the enzyme diacylglycerol O-acyltransferase synthesizes triacylglycerol from diacylglycerol and a fatty acyl-CoA.

Reactions among these elements
1. Dihydroxyacetone phosphate + NADH => Glycerol 3-phosphate + NAD; catalysed by Glycerol-3-phosphate dehydrogenase [NAD(+)], cytoplasmic
2. Erucoyl-CoA + Glycerol 3-phosphate => Coenzyme A + LysoPA(22:1(13Z)/0:0); catalysed by Glycerol-3-phosphate acyltransferase (Gpat2)
3. LysoPA(22:1(13Z)/0:0) + Palmitoleyl-CoA => Coenzyme A + PA(22:1(13Z)/16:1(9Z)); catalysed by 1-Acyl-sn-glycerol-3-phosphate acyltransferase
4. PA(22:1(13Z)/16:1(9Z)) + Water => DG(22:1(13Z)/16:1(9Z)/0:0) + Phosphate; catalysed by Phosphatidate phosphatase
5. DG(22:1(13Z)/16:1(9Z)/0:0) + Arachidonyl-CoA => TG(22:1(13Z)/16:1(9Z)/20:4(5Z,8Z,11Z,14Z)) + Coenzyme A; catalysed by Diacylglycerol O-acyltransferase

Proteins
Glycerol-3-phosphate dehydrogenase [NAD(+)], cytoplasmic (Gpd1, Q5I0F4)

Metabolites
Arachidonyl-CoA; Coenzyme A; DG(22:1(13Z)/16:1(9Z)/0:0); Dihydroxyacetone phosphate; Erucoyl-CoA; Glycerol 3-phosphate; Hydrogen Ion; LysoPA(22:1(13Z)/0:0); NAD; NADH; PA(22:1(13Z)/16:1(9Z)); Palmitoleyl-CoA; Phosphate; TG(22:1(13Z)/16:1(9Z)/20:4(5Z,8Z,11Z,14Z)); Water

References
PMID 15057822, PMID 22673903